MetaCyc:salicylate biosynthesis II in an organism or community that the file does not name
Subsystem of Model Exported from COBRA Toolbox (emilpaulitz/PCM), a genome-scale metabolic model of an organism or community that the file does not name. It holds 4 reactions and 2 genes.

- 2 H+, proton + Chorismate + 2.85024 prot_Q9M9V6 => Isochorismate in the chloroplast. chorismate hydroxymutase (EC 5.4.4.2), encoded by At1g18870.
- Isochorismate + 9.62747 prot_Q9M9V6 => 2 H+, proton + Chorismate in the chloroplast. chorismate hydroxymutase (reversible) (EC 5.4.4.2), encoded by At1g18870.
- 2 H+, proton + Chorismate + 2.85887 prot_Q9S7H8 => Isochorismate in the chloroplast. chorismate hydroxymutase (EC 5.4.4.2), encoded by At1g74710.
- Isochorismate + 9.65664 prot_Q9S7H8 => 2 H+, proton + Chorismate in the chloroplast. chorismate hydroxymutase (reversible) (EC 5.4.4.2), encoded by At1g74710.

Genes: At1g18870, At1g74710